521097.5 (emmamglass/ProbioticsAndWomensHealth): Cyanoamino acid metabolism
Organism: Capnocytophaga ochracea DSM 7271
3 reactions and 5 genes.
The model file names no subsystems; reactions are grouped by the subsystem or pathway that their identifiers have in BiGG, VMH, KEGG or MetaCyc, so a group may be only a fragment of its pathway.
The model names genes by KEGG entries, such as salh:HMF8227_00894. These are probably homologs, not this organism's own genes.

1. (R)-Prunasin beta-D-glucohydrolase, EC 3.2.1.118
   H2O + (R)-Prunasin <-> Mandelonitrile + ALPHA-D-GLUCOSE  (cytosol)
   Genes: salh:HMF8227_00894 or coc:Coch_1132 or bis:DXK01_002960 or coc:Coch_0447 or coc:Coch_1012

2. amygdalin beta-glucosidase, EC 3.2.1.117
   (R)-Prunasin + ALPHA-D-GLUCOSE <-> (R)-Amygdalin + H2O  (cytosol)
   Genes: salh:HMF8227_00894 or coc:Coch_1132 or bis:DXK01_002960 or coc:Coch_0447 or coc:Coch_1012

3. rxn40387_c
   UDP-glucose + (R)-Prunasin <-> UDP + (R)-Amygdalin  (cytosol)